Generated by homology with MetaCyc database (JunGeng/Microbiota-D3): 1-butanol autotrophic biosynthesis (engineered)
Organism: Odoribacter splanchnicus DSM 20712
4 reactions and 4 genes.

reaction | equation | compartment | EC | gene rule | PMID
3PGAREARR-RXN: 2,3-bisphosphoglycerate-independent phosphoglycerate mutase;2,3-bisphosphoglycerate-dependent phosphoglycerate mutase;cofactor-independent phosphoglycerate mutase | 2-phospho-D-glycerate <=> 3-phospho-D-glycerate | system | 5.4.2.12 | gpmI | -
PHOSGLYPHOS-RXN: phosphoglycerate kinase;3-phosphoglycerate kinase | ATP + 3-phospho-D-glycerate <=> ADP + 3-phospho-D-glyceroyl-phosphate | system | 2.7.2.3 | CKW01_RS14410 | -
2PGADEHYDRAT-RXN: enolase;phosphoglycerate enolase;phosphopyruvate hydratase | 2-phospho-D-glycerate <=> phosphoenolpyruvate + H2O | system | 4.2.1.11 | eno | -
PEPDEPHOS-RXN: pyruvate kinase | ADP + phosphoenolpyruvate + H+ => ATP + pyruvate | system | 2.7.1.40 | pyk | -

Genes: gpmI, eno, CKW01_RS14410, pyk